Pseudomonas_syringae_pv__tomato_DC3000_SEED_model (roschlec/phdproject): Glyoxylate and dicarboxylate metabolism
Organism: Pseudomonas syringae
14 reactions and 19 genes.
The model file names no subsystems; reactions are grouped by the subsystem or pathway that their identifiers have in BiGG, VMH, KEGG or MetaCyc, so a group may be only a fragment of its pathway.

- Isocitrate <=> Succinate + Glyoxalate in the cytosol_0. isocitrate glyoxylate lyase succinate forming (EC 4.1.3.1), encoded by fig|6666666.380013.peg.3565.
- NADP + Glycolate <=> NADPH + Glyoxalate + H+ in the cytosol_0. Glycolate:NADP+ oxidoreductase (EC 1.1.1.26, 1.1.1.79), encoded by fig|6666666.380013.peg.1293 and fig|6666666.380013.peg.1293.
- NAD + Glycolate <=> NADH + Glyoxalate + H+ in the cytosol_0. Glycolate:NAD+ oxidoreductase (EC 1.1.1.26, 1.1.1.29, 1.1.99.14), encoded by (fig|6666666.380013.peg.1293 and fig|6666666.380013.peg.1293) or fig|6666666.380013.peg.1293.
- 4-Hydroxy-2-oxoglutarate <=> Pyruvate + Glyoxalate in the cytosol_0. 4 hydroxy 2 oxoglutarate glyoxylate lyase pyruvate forming (EC 4.1.3.16, 4.1.3.42), encoded by (fig|6666666.380013.peg.1382 and fig|6666666.380013.peg.1382) or fig|6666666.380013.peg.1382.
- L-erythro-3-Methylmalyl-CoA <=> H2O + Mesaconyl-CoA in the cytosol_0. rxn03440 (EC 4.2.1.148), encoded by fig|6666666.380013.peg.3727.
- Hydroxypyruvate <=> Tartronate semialdehyde in the cytosol_0. hydroxypyruvate aldose ketose isomerase (EC 5.3.1.22), encoded by fig|6666666.380013.peg.3223 or fig|6666666.380013.peg.5389.
- ATP + CoA + Oxalate <=> PPi + AMP + Oxalyl-CoA in the cytosol_0. Oxalate:CoA ligase (AMP-forming) (EC 6.2.1.8), encoded by fig|6666666.380013.peg.1804.
- H2O + 10-Formyltetrahydrofolate => Formate + H+ + Tetrahydrofolate in the cytosol_0. 10-Formyltetrahydrofolate amidohydrolase (EC 3.5.1.10), encoded by fig|6666666.380013.peg.4583 or fig|6666666.380013.peg.498 or fig|6666666.380013.peg.2584.
- NAD + Formate => NADH + CO2 in the cytosol_0. Formate:NAD+ oxidoreductase (EC 1.17.1.9, 1.2.1.2), encoded by fig|6666666.380013.peg.192 or fig|6666666.380013.peg.5747.
- H2O + N-Formyl-L-methionylaminoacyl-tRNA <=> Formate + H+ + L-Methionylaminoacyl-tRNA in the cytosol_0. N-Formyl-L-methionylaminoacyl-tRNA amidohydrolase (EC 3.5.1.27), encoded by fig|6666666.380013.peg.558.
- NAD + Glycine + Tetrahydrofolate <=> NADH + CO2 + NH3 + 5-10-Methylenetetrahydrofolate in the cytosol_0. glycine synthase (EC 1.4.4.2, 1.8.1.4, 2.1.2.10), encoded by fig|6666666.380013.peg.1792.
- H2O + 2-Phosphoglycolate => Phosphate + Glycolate in the cytosol_0. 2-Phosphoglycolate phosphohydrolase (EC 3.1.3.18), encoded by fig|6666666.380013.peg.608.
- O2 + Glycolate => H2O2 + Glyoxalate in the cytosol_0. Glycolate oxygen 2 oxidoreductase (EC 1.1.3.15), encoded by unknown gene and fig|6666666.380013.peg.3768.
- H+ + Hydroxypyruvate <=> CO2 + Glycolaldehyde in the cytosol_0. hydroxypyruvate carboxy lyase glycolaldehyde forming (EC 4.1.1.40), encoded by fig|6666666.380013.peg.3025 or fig|6666666.380013.peg.4748 or fig|6666666.380013.peg.2466.